One subsystem of 645463.57 (emmamglass/PATHGENN), a genome-scale metabolic model of Clostridioides difficile R20291: 10 reactions and 26 genes.
The model file names no subsystems; reactions are grouped by the subsystem or pathway that their identifiers have in BiGG, VMH, KEGG or MetaCyc, so a group may be only a fragment of its pathway.
The model names genes by KEGG entries, such as blon:BLIJ_0295. These are probably homologs, not this organism's own genes.

reaction | equation | compartment | EC | gene rule | PMID
(R)-S-Lactoylglutathione methylglyoxal-lyase (isomerizing) | (R)-S-Lactoylglutathione <=> GSH + 2-Oxopropanal | cytosol | 4.4.1.5 | blon:BLIJ_0295 or cdf:CD630_11340 or pdu:PDUR_27595 or efc:EFAU004_01644 or pdc:CDIF630_03933 | -
Glyoxalase Ii | H2O + (R)-S-Lactoylglutathione <=> GSH + H+ + D-Lactate | cytosol | 3.1.2.6 | mett:CIT01_07950 or cck:Ccar_10345 or cno:NT01CX_1846 or haxi:HAALTHF_35130n or cdc:CD196_2584 or ckl:CKL_3322 or asul:DFR86_10350 or roc:HF520_14930 or hals:D7D81_11320 or aaq:AOC05_04190 | -
Lactate Racemase | L-Lactate <=> D-Lactate | cytosol | 5.1.2.1 | cdf:CD630_11700 | -
D-Lactate Dehydrogenase | NAD + D-Lactate <=> NADH + Pyruvate + H+ | cytosol | 1.1.1.28 | cdf:CD630_03940 | -
Ppdk | ATP + Phosphate + Pyruvate => PPi + AMP + Phosphoenolpyruvate + 2 H+ | cytosol | 2.7.9.1 | cdc:CD196_2254 | -
NTP:pyruvate O2-phosphotransferase | NTP + Pyruvate <=> NDP + Phosphoenolpyruvate + H+ | cytosol | 2.7.1.40 | cdc:CD196_3170 | -
Pyruvate Formate Lyase | CoA + Pyruvate <=> Acetyl-CoA + Formate | cytosol | 2.3.1.54 | ctae:BGI42_07810 or pca:Pcar_1397 or cdc:CD196_0706 or cale:FDN13_05170 | -
Acetyl-CoA hydrolase | H2O + Acetyl-CoA => CoA + Acetate + H+ | cytosol | 3.1.2.1 | rle:pRL90030 | -
ATP:pyruvate, water phosphotransferase | H2O + ATP + Pyruvate => Phosphate + AMP + Phosphoenolpyruvate + 3 H+ | cytosol | 2.7.9.2 | bsu:BSU35190 | -
'malic' enzyme | NAD + L-Malate <=> NADH + CO2 + Pyruvate | cytosol | 1.1.1.38, 1.1.1.39 | cdc:CD196_0878 | -

Genes: blon:BLIJ_0295, cdf:CD630_11340, pdu:PDUR_27595, efc:EFAU004_01644, pdc:CDIF630_03933, mett:CIT01_07950, cck:Ccar_10345, cno:NT01CX_1846, haxi:HAALTHF_35130n, cdc:CD196_2584, ckl:CKL_3322, asul:DFR86_10350, roc:HF520_14930, hals:D7D81_11320, aaq:AOC05_04190, cdf:CD630_11700, cdc:CD196_2254, ctae:BGI42_07810, pca:Pcar_1397, cdc:CD196_0706, cale:FDN13_05170, bsu:BSU35190, rle:pRL90030, cdf:CD630_03940, cdc:CD196_0878, cdc:CD196_3170

Subsystem: Pyruvate metabolism